Cardiolipin Biosynthesis CL(18:1(9Z)/18:1(9Z)/20:0/20:3(8Z,11Z,14Z)) (SMP0084793, PW085811)

Organism: Caenorhabditis elegans
Category: Metabolic

Description:
Cardiolipin (CL) is an important component of the inner mitochondrial membrane where it constitutes about 20% of the total lipid composition. It is essential for the optimal function of numerous enzymes that are involved in mitochondrial energy metabolism (Wikipedia). Cardiolipin biosynthesis occurs mainly in the mitochondria, but there also exists an alternative synthesis route for CDP-diacylglycerol that takes place in the endoplasmic reticulum. This second route may supplement this pathway. All membrane-localized enzymes are coloured dark green in the image. First, dihydroxyacetone phosphate (or glycerone phosphate) from glycolysis is used by the cytosolic enzyme glycerol-3-phosphate dehydrogenase [NAD(+)] to synthesize sn-glycerol 3-phosphate. Second, the mitochondrial outer membrane enzyme glycerol-3-phosphate acyltransferase esterifies an acyl-group to the sn-1 position of sn-glycerol 3-phosphate to form 1-acyl-sn-glycerol 3-phosphate (lysophosphatidic acid or LPA). Third, the enzyme 1-acyl-sn-glycerol-3-phosphate acyltransferase converts LPA into phosphatidic acid (PA or 1,2-diacyl-sn-glycerol 3-phosphate) by esterifying an acyl-group to the sn-2 position of the glycerol backbone. PA is then transferred to the inner mitochondrial membrane to continue cardiolipin synthesis. Fourth, magnesium-dependent phosphatidate cytidylyltransferase catalyzes the conversion of PA into CDP-diacylglycerol. Fifth, CDP-diacylglycerol--glycerol-3-phosphate 3-phosphatidyltransferase synthesizes phosphatidylglycerophosphate (PGP). Sixth, phosphatidylglycerophosphatase and protein-tyrosine phosphatase dephosphorylates PGP to form phosphatidylglycerol (PG). Last, cardiolipin synthase catalyzes the synthesis of cardiolipin by transferring a phosphatidyl group from a second CDP-diacylglycerol to PG.

Steps:
1. NADH + Dihydroxyacetone phosphate + Hydrogen Ion => NAD + Glycerol 3-phosphate; catalyst: Glycerol-3-phosphate dehydrogenase [NAD(+)], cytoplasmic (gpdh-2)
2. Oleoyl-CoA + Glycerol 3-phosphate => Coenzyme A + LPA(18:1(9Z)/0:0); catalyst: Probable glycerol-3-phosphate acyltransferase, mitochondrial (acl-6)
3. LPA(18:1(9Z)/0:0) + Oleoyl-CoA => Coenzyme A + PA(18:1(9Z)/18:1(9Z)); catalyst: Putative 1-acyl-sn-glycerol-3-phosphate acyltransferase acl-1 (acl-1)
4. Transport: PA(18:1(9Z)/18:1(9Z)) [Mitochondrial Outer Membrane] => PA(18:1(9Z)/18:1(9Z)) [Mitochondrial Inner Membrane]
5. Cytidine triphosphate + PA(18:1(9Z)/18:1(9Z)) => CDP-DG(18:1(9Z)/18:1(9Z)) + Pyrophosphate; catalyst: Phosphatidate cytidylyltransferase (cdgs-1); EC 2.7.7.41
6. CDP-DG(18:1(9Z)/18:1(9Z)) + Glycerol 3-phosphate => Cytidine monophosphate + PGP(18:1(9Z)/18:1(9Z)); catalyst: CDP-diacylglycerol--glycerol-3-phosphate 3-phosphatidyltransferase (pgs-1); EC 2.7.8.5
7. Water + PGP(18:1(9Z)/18:1(9Z)) => PG(18:1(9Z)/18:1(9Z)) + Phosphate; catalyst: Uncharacterized protein (F13D11.3)
8. PG(18:1(9Z)/18:1(9Z)) + CDP-DG(20:0/20:3(8Z,11Z,14Z)) => Cytidine monophosphate + CL(18:1(9Z)/18:1(9Z)/20:0/20:3(8Z,11Z,14Z)); catalyst: Probable cardiolipin synthase (CMP-forming) (crls-1)

Linked pathways:
Glycolysis via Dihydroxyacetone phosphate

Proteins:
Probable glycerol-3-phosphate dehydrogenase 2 (gpdh-2, P34517); Probable cardiolipin synthase (CMP-forming) (crls-1, O01916); Uncharacterized protein (F13D11.3, Q19388); CDP-diacylglycerol--glycerol-3-phosphate 3-phosphatidyltransferase (pgs-1, Q9BL79); Phosphatidate cytidylyltransferase (cdgs-1, P53439); Putative 1-acyl-sn-glycerol-3-phosphate acyltransferase acl-1 (acl-1, Q93841); Probable glycerol-3-phosphate acyltransferase, mitochondrial (acl-6, Q22949)

Metabolites:
CDP-DG(18:1(9Z)/18:1(9Z)); CDP-DG(20:0/20:3(8Z,11Z,14Z)); CL(18:1(9Z)/18:1(9Z)/20:0/20:3(8Z,11Z,14Z)); Coenzyme A; Cytidine monophosphate; Cytidine triphosphate; Dihydroxyacetone phosphate; Glycerol 3-phosphate; Hydrogen Ion; LPA(18:1(9Z)/0:0); NAD; NADH; Oleoyl-CoA; PA(18:1(9Z)/18:1(9Z)); PG(18:1(9Z)/18:1(9Z)); PGP(18:1(9Z)/18:1(9Z)); Phosphate; Pyrophosphate; Water